Sulfur Metabolism (SMP0441864)

Organism: Salmonella enterica subsp. enterica serovar Typhimurium str. LT2
Category: Metabolite Pathway / Metabolic
Propagated by homology from SMP0000939

Description
The sulfur metabolism pathway starts in three possible ways. The first is the uptake of sulfate through an active transport reaction via a sulfate transport system containing an ATP-binding protein which hydrolyses ATP. Sulfate is converted by the sulfate adenylyltransferase enzymatic complex to adenosine phosphosulfate through the addition of adenine from a molecule of ATP, along with one phosphate group. Adenosine phosphosulfate is further converted to phoaphoadenosine phosphosulfate through an ATP hydrolysis and dehydrogenation reaction by the adenylyl-sulfate kinase. Phoaphoadenosine phosphosulfate is finally dehydrogenated and converted to sulfite by phosphoadenosine phosphosulfate reductase. This reaction requires magnesium, and adenosine 3',5'-diphosphate is the bi-product. A thioredoxin is also oxidized. Sulfite can also be produced from the dehydrogenation of cyanide along with the conversion of thiosulfate to thiocyanate by the thiosulfate sulfurtransferase enzymatic complex. Sulfite next undergoes a series of reactions that lead to the production of pyruvic acid, which is a precursor for pathways such as gluconeogenesis. The first reaction in this series is the conversion of sulfite to hydrogen sulfide through hygrogenation and the deoxygenation of sulfite to form a water molecule. The reaction is catalyzed by the sulfite reductase [NADPH] flavoprotein alpha and beta components. Siroheme, 4Fe-4S, flavin mononucleotide, and FAD function as cofactors or prosthetic groups. Hydrogen sulfide next undergoes dehydrogenation in a reversible reaction to form L-Cysteine and acetic acid, via the cysteine synthase complex and the coenzyme pyridoxal 5'-phosphate. L-Cysteine is dehydrogenated and converted to 2-aminoacrylic acid (a bronsted acid) and hydrogen sulfide(which may be reused) by a larger enzymatic complex composed of cysteine synthase A/B, protein malY, cystathionine-β-lyase, and tryptophanase, along with the coenzyme pyridoxal 5'-phosphate. 2-aminoacrylic acid isomerizes to 2-iminopropanoate, which along with a water molecule and a hydrogen ion is lastly converted to pyruvic acid and ammonium in a spontaneous fashion. The second possible initial starting point for sulfur metabolism is the import of taurine(an alternate sulfur source) into the cytoplasm via the taurine ABC transporter complex. Taurine, oxoglutaric acid, and oxygen are converted to sulfite by the alpha-ketoglutarate-dependent taurine dioxygenase. Carbon dioxide, succinic acid, and aminoacetaldehyde are bi-products of this reaction. Sulfite next enters pyruvic acid synthesis as already described. The third variant of sulfur metabolism starts with the import of an alkyl sulfate into the cytoplasm via an aliphatic sulfonate ABC transporter complex which hydrolyses ATP. The alkyl sulfate is dehydrogenated and along with oxygen is converted to sulfite and an aldehyde by the FMNH2-dependent alkanesulfonate monooxygenase enzyme. Water and flavin mononucleotide(which is used in a subsequent reaction as a prosthetic group) are also produced. Sulfite is next converted to pyruvic acid by the process already described.